A KEGG organism pathway
Organism: Wolbachia endosymbiont strain TRS of Brugia malayi (Prokaryotes > Bacteria > Alphaproteobacteria > Wolbachia) (part 2 of 3)
Genes are placed on KEGG's reference pathway by orthology. The organism may not use every step.

## Reaction sequence 14 (genes listed for only part of it)
(11) Sedoheptulose 7-phosphate + D-Glyceraldehyde 3-phosphate <=> D-Ribose 5-phosphate + D-Xylulose 5-phosphate (R01641, EC 2.2.1.1). Catalysed by transketolase: Wbm0664.
(12) D-Ribose 5-phosphate <=> D-Ribulose 5-phosphate. Reaction R01056. No gene is listed for this step.
(13) From the product of step 11: D-Xylulose 5-phosphate <=> D-Ribulose 5-phosphate. D-Ribulose 5-phosphate <=> D-Xylulose 5-phosphate (R01529, EC 5.1.3.1). Catalysed by ribulose-phosphate 3-epimerase: Wbm0236.
(14) D-Ribulose 5-phosphate <=> D-Ribulose 1,5-bisphosphate. Reaction R01523. No gene is listed for this step.

## Reaction sequence 15 (genes listed for only part of it)
(1) L-Aspartate <=> 4-Phospho-L-aspartate. ATP + L-Aspartate <=> ADP + 4-Phospho-L-aspartate (R00480, EC 2.7.2.4). Catalysed by aspartate kinase: Wbm0441.
(2) 4-Phospho-L-aspartate <=> L-Aspartate 4-semialdehyde. L-Aspartate 4-semialdehyde + Orthophosphate + NADP+ <=> 4-Phospho-L-aspartate + NADPH + H+ (R02291, EC 1.2.1.11). Catalysed by aspartate-semialdehyde dehydrogenase: Wbm0042.
(3) L-Aspartate 4-semialdehyde <=> (2S,4S)-4-Hydroxy-2,3,4,5-tetrahydrodipicolinate. L-Aspartate 4-semialdehyde + Pyruvate <=> (2S,4S)-4-Hydroxy-2,3,4,5-tetrahydrodipicolinate + H2O (R10147, EC 4.3.3.7). Catalysed by 4-hydroxy-tetrahydrodipicolinate synthase: Wbm0210.
(4) (2S,4S)-4-Hydroxy-2,3,4,5-tetrahydrodipicolinate <=> 2,3,4,5-Tetrahydrodipicolinate. 2,3,4,5-Tetrahydrodipicolinate + NAD+ + H2O <=> (2S,4S)-4-Hydroxy-2,3,4,5-tetrahydrodipicolinate + NADH + H+ (R04198, EC 1.17.1.8). Catalysed by 4-hydroxy-tetrahydrodipicolinate reductase: Wbm0177. Alternatively: 2,3,4,5-Tetrahydrodipicolinate + NADP+ + H2O <=> (2S,4S)-4-Hydroxy-2,3,4,5-tetrahydrodipicolinate + NADPH + H+ (R04199, EC 1.17.1.8). Catalysed by 4-hydroxy-tetrahydrodipicolinate reductase: Wbm0177.
(5) 2,3,4,5-Tetrahydrodipicolinate <=> N-Succinyl-2-L-amino-6-oxoheptanedioate. Succinyl-CoA + 2,3,4,5-Tetrahydrodipicolinate + H2O <=> CoA + N-Succinyl-2-L-amino-6-oxoheptanedioate (R04365, EC 2.3.1.117). Catalysed by 2,3,4,5-tetrahydropyridine-2,6-dicarboxylate N-succinyltransferase: Wbm0449.
(6) N-Succinyl-2-L-amino-6-oxoheptanedioate <=> N-Succinyl-LL-2,6-diaminoheptanedioate. N-Succinyl-LL-2,6-diaminoheptanedioate + 2-Oxoglutarate <=> N-Succinyl-2-L-amino-6-oxoheptanedioate + L-Glutamate (R04475, EC 2.6.1.17). Catalysed by acetylornithine/N-succinyldiaminopimelate aminotransferase: Wbm0129.
(7) N-Succinyl-LL-2,6-diaminoheptanedioate <=> LL-2,6-Diaminoheptanedioate. N-Succinyl-LL-2,6-diaminoheptanedioate + H2O <=> Succinate + LL-2,6-Diaminoheptanedioate (R02734, EC 3.5.1.18). Catalysed by succinyl-diaminopimelate desuccinylase: Wbm0568.
(8) LL-2,6-Diaminoheptanedioate <=> meso-2,6-Diaminoheptanedioate (R02735, EC 5.1.1.7). Catalysed by diaminopimelate epimerase: Wbm0518.
(9) meso-2,6-Diaminoheptanedioate <=> L-Lysine. Reaction R00451. No gene is listed for this step.

## Reaction sequence 16 (genes listed for only part of it)
(1) GTP <=> 2,5-Diamino-6-(5-phospho-D-ribosylamino)pyrimidin-4(3H)-one. GTP + 4 H2O <=> Formate + 2,5-Diamino-6-(5-phospho-D-ribosylamino)pyrimidin-4(3H)-one + 2 Orthophosphate (R00425, EC 3.5.4.25). Catalysed by GTP cyclohydrolase II: Wbm0278.
(2) 2,5-Diamino-6-(5-phospho-D-ribosylamino)pyrimidin-4(3H)-one <=> 5-Amino-6-(5'-phosphoribosylamino)uracil. 2,5-Diamino-6-(5-phospho-D-ribosylamino)pyrimidin-4(3H)-one + H2O <=> 5-Amino-6-(5'-phosphoribosylamino)uracil + Ammonia (R03459, EC 3.5.4.26). Catalysed by diaminohydroxyphosphoribosylaminopyrimidine deaminase / 5-amino-6-(5-phosphoribosylamino)uracil reductase: Wbm0026.
(3) 5-Amino-6-(5'-phosphoribosylamino)uracil <=> 5-Amino-6-(5'-phospho-D-ribitylamino)uracil. 5-Amino-6-(5'-phospho-D-ribitylamino)uracil + NADP+ <=> 5-Amino-6-(5'-phosphoribosylamino)uracil + NADPH + H+ (R03458, EC 1.1.1.193). Catalysed by diaminohydroxyphosphoribosylaminopyrimidine deaminase / 5-amino-6-(5-phosphoribosylamino)uracil reductase: Wbm0026.
(4) 5-Amino-6-(5'-phospho-D-ribitylamino)uracil <=> 5-Amino-6-(1-D-ribitylamino)uracil. Reaction R07280. No gene is listed for this step.
(5) New starting compound: D-Ribulose 5-phosphate <=> L-3,4-Dihydroxybutan-2-one 4-phosphate. D-Ribulose 5-phosphate <=> L-3,4-Dihydroxybutan-2-one 4-phosphate + Formate (R07281, EC 4.1.99.12). Catalysed by 3,4-dihydroxy 2-butanone 4-phosphate synthase: Wbm0312.
(6) 5-Amino-6-(1-D-ribitylamino)uracil + L-3,4-Dihydroxybutan-2-one 4-phosphate <=> 6,7-Dimethyl-8-(D-ribityl)lumazine. 5-Amino-6-(1-D-ribitylamino)uracil + L-3,4-Dihydroxybutan-2-one 4-phosphate <=> 6,7-Dimethyl-8-(D-ribityl)lumazine + 2 H2O + Orthophosphate (R04457, EC 2.5.1.78). Catalysed by 6,7-dimethyl-8-ribityllumazine synthase: Wbm0189.
(7) 6,7-Dimethyl-8-(D-ribityl)lumazine <=> Riboflavin. 2 6,7-Dimethyl-8-(D-ribityl)lumazine <=> Riboflavin + 5-Amino-6-(1-D-ribitylamino)uracil (R00066, EC 2.5.1.9). Catalysed by riboflavin synthase: Wbm0083.
(8) Riboflavin <=> FMN. ATP + Riboflavin <=> ADP + FMN (R00549, EC 2.7.1.26). Catalysed by riboflavin kinase / FMN adenylyltransferase: Wbm0416.
(9) FMN <=> FAD. ATP + FMN <=> Diphosphate + FAD (R00161, EC 2.7.7.2). Catalysed by riboflavin kinase / FMN adenylyltransferase: Wbm0416.

## Reaction sequence 17 (genes listed for only part of it)
(1) L-Glutamate <=> L-Glutamyl-tRNA(Glu). tRNA(Glu) + L-Glutamate + ATP <=> L-Glutamyl-tRNA(Glu) + Diphosphate + AMP (R05578, EC 6.1.1.17). Catalysed by glutamyl-tRNA synthetase: Wbm0445, Wbm0453.
(2) L-Glutamyl-tRNA(Glu) <=> (S)-4-Amino-5-oxopentanoate. Reaction R04109. No gene is listed for this step.
(3) (S)-4-Amino-5-oxopentanoate <=> 5-Aminolevulinate. Reaction R02272. No gene is listed for this step.
(4) 5-Aminolevulinate <=> Porphobilinogen. 2 5-Aminolevulinate <=> Porphobilinogen + 2 H2O (R00036, EC 4.2.1.24). Catalysed by porphobilinogen synthase: Wbm0373.
(5) Porphobilinogen <=> Hydroxymethylbilane. 4 Porphobilinogen + H2O <=> Hydroxymethylbilane + 4 Ammonia (R00084, EC 2.5.1.61). Catalysed by hydroxymethylbilane synthase: Wbm0777.
(6) Hydroxymethylbilane <=> Uroporphyrinogen III. Hydroxymethylbilane <=> Uroporphyrinogen III + H2O (R03165, EC 4.2.1.75). Catalysed by uroporphyrinogen-III synthase: Wbm0728.
(7) Uroporphyrinogen III <=> Coproporphyrinogen III. Uroporphyrinogen III <=> Coproporphyrinogen III + 4 CO2 (R03197, EC 4.1.1.37). Catalysed by uroporphyrinogen decarboxylase: Wbm0001.
(8) Coproporphyrinogen III <=> Protoporphyrinogen IX. Coproporphyrinogen III + Oxygen <=> Protoporphyrinogen IX + 2 CO2 + 2 H2O (R03220, EC 1.3.3.3). Catalysed by coproporphyrinogen III oxidase: Wbm0709.
(9) Protoporphyrinogen IX <=> Protoporphyrin. Protoporphyrinogen IX + 3 Acceptor <=> Protoporphyrin + 3 Reduced acceptor (R12605, EC 1.3.99.-). Catalysed by protoporphyrinogen IX oxidase: Wbm0208.
(10) Protoporphyrin <=> Heme. Protoporphyrin + Fe2+ <=> Heme + 2 H+ (R00310, EC 4.98.1.1). Catalysed by protoporphyrin/coproporphyrin ferrochelatase: Wbm0719.

## Reaction sequence 18 (genes listed for only part of it)
(1) Malonyl-[acyl-carrier protein] <=> Malonyl-[acp] methyl ester. Reaction R09543. No gene is listed for this step.
(2) Malonyl-[acp] methyl ester <=> 3-Ketoglutaryl-[acp] methyl ester. Malonyl-[acp] methyl ester + Malonyl-[acyl-carrier protein] <=> 3-Ketoglutaryl-[acp] methyl ester + CO2 + Acyl-carrier protein (R10115, EC 2.3.1.179). Catalysed by 3-oxoacyl-[acyl-carrier-protein] synthase II: Wbm0739.
(3) 3-Ketoglutaryl-[acp] methyl ester <=> 3-Hydroxyglutaryl-[acp] methyl ester. 3-Ketoglutaryl-[acp] methyl ester + NADPH + H+ <=> 3-Hydroxyglutaryl-[acp] methyl ester + NADP+ (R10116, EC 1.1.1.100). Catalysed by 3-oxoacyl-[acyl-carrier protein] reductase: Wbm0310.
(4) 3-Hydroxyglutaryl-[acp] methyl ester <=> Enoylglutaryl-[acp] methyl ester. 3-Hydroxyglutaryl-[acp] methyl ester <=> Enoylglutaryl-[acp] methyl ester + H2O (R10117, EC 4.2.1.59). Catalysed by 3-hydroxyacyl-[acyl-carrier-protein] dehydratase: Wbm0052.
(5) Enoylglutaryl-[acp] methyl ester <=> Glutaryl-[acp] methyl ester. Enoylglutaryl-[acp] methyl ester + NADPH + H+ <=> Glutaryl-[acp] methyl ester + NADP+ (R10118, EC 1.3.1.10). Catalysed by enoyl-[acyl-carrier protein] reductase I: Wbm0470.
(6) Glutaryl-[acp] methyl ester <=> 3-Ketopimeloyl-[acp] methyl ester. Glutaryl-[acp] methyl ester + Malonyl-[acyl-carrier protein] <=> 3-Ketopimeloyl-[acp] methyl ester + CO2 + Acyl-carrier protein (R10119, EC 2.3.1.179). Catalysed by 3-oxoacyl-[acyl-carrier-protein] synthase II: Wbm0739.
(7) 3-Ketopimeloyl-[acp] methyl ester <=> 3-Hydroxypimeloyl-[acp] methyl ester. 3-Ketopimeloyl-[acp] methyl ester + NADPH + H+ <=> 3-Hydroxypimeloyl-[acp] methyl ester + NADP+ (R10120, EC 1.1.1.100). Catalysed by 3-oxoacyl-[acyl-carrier protein] reductase: Wbm0310.
(8) 3-Hydroxypimeloyl-[acp] methyl ester <=> Enoylpimeloyl-[acp] methyl ester. 3-Hydroxypimeloyl-[acp] methyl ester <=> Enoylpimeloyl-[acp] methyl ester + H2O (R10121, EC 4.2.1.59). Catalysed by 3-hydroxyacyl-[acyl-carrier-protein] dehydratase: Wbm0052.
(9) Enoylpimeloyl-[acp] methyl ester <=> Pimeloyl-[acyl-carrier protein] methyl ester. Enoylpimeloyl-[acp] methyl ester + NADPH + H+ <=> Pimeloyl-[acyl-carrier protein] methyl ester + NADP+ (R10122, EC 1.3.1.10). Catalysed by enoyl-[acyl-carrier protein] reductase I: Wbm0470.
(10) Pimeloyl-[acyl-carrier protein] methyl ester <=> Pimeloyl-[acyl-carrier protein]. Reaction R09725. No gene is listed for this step.

## Reaction sequence 19 (genes listed for only part of it)
(1) Oxaloacetate <=> Phosphoenolpyruvate. Reaction R00431 or R00726 or R00341. No gene is listed for this step.
(2) Phosphoenolpyruvate <=> 2-Phospho-D-glycerate. 2-Phospho-D-glycerate <=> Phosphoenolpyruvate + H2O (R00658, EC 4.2.1.11). Catalysed by enolase 1/2/3: Wbm0119.
(3) 2-Phospho-D-glycerate <=> 3-Phospho-D-glycerate (R01518, EC 5.4.2.12). Catalysed by 2,3-bisphosphoglycerate-independent phosphoglycerate mutase: Wbm0403.
(4) 3-Phospho-D-glycerate <=> 3-Phospho-D-glyceroyl phosphate. Reaction R01512 (Wbm0684), as in step 2 of reaction sequence 14.
(5) 3-Phospho-D-glyceroyl phosphate <=> D-Glyceraldehyde 3-phosphate. Reaction R01061 (Wbm0298), as in step 3 of reaction sequence 14.
(6) D-Glyceraldehyde 3-phosphate <=> Glycerone phosphate. Reaction R01015 (Wbm0408), as in step 4 of reaction sequence 14.
(7) Glycerone phosphate + D-Glyceraldehyde 3-phosphate <=> D-Fructose 1,6-bisphosphate. Reaction R01068 (Wbm0097), as in step 5 of reaction sequence 14.
(8) D-Fructose 1,6-bisphosphate <=> D-Fructose 6-phosphate. Reaction R00762 (Wbm0158), as in step 6 of reaction sequence 14.

## Reaction sequence 20 (genes listed for only part of it)
(1) Chorismate <=> 4-Hydroxybenzoate. Reaction R01302. No gene is listed for this step.
(2) 4-Hydroxybenzoate + all-trans-Polyprenyl diphosphate <=> 4-Hydroxy-3-polyprenylbenzoate. all-trans-Polyprenyl diphosphate + 4-Hydroxybenzoate <=> 4-Hydroxy-3-polyprenylbenzoate + Diphosphate (R05000, EC 2.5.1.39). Catalysed by 4-hydroxybenzoate polyprenyltransferase: Wbm0535.
(3) 4-Hydroxy-3-polyprenylbenzoate <=> 2-Polyprenylphenol. 2-Polyprenylphenol + CO2 <=> 4-Hydroxy-3-polyprenylbenzoate (R04985, EC 4.1.1.98). Catalysed by 4-hydroxy-3-polyprenylbenzoate decarboxylase: Wbm0380; flavin prenyltransferase: Wbm0072.
(4) 2-Polyprenylphenol <=> 2-Polyprenyl-6-hydroxyphenol. Reaction R08768. No gene is listed for this step.
(5) 2-Polyprenyl-6-hydroxyphenol <=> 2-Polyprenyl-6-methoxyphenol. 2-Polyprenyl-6-hydroxyphenol + S-Adenosyl-L-methionine <=> 2-Polyprenyl-6-methoxyphenol + S-Adenosyl-L-homocysteine (R08769, EC 2.1.1.222). Catalysed by 2-polyprenyl-6-hydroxyphenyl methylase / 3-demethylubiquinone-9 3-methyltransferase: Wbm0195.
(6) 2-Polyprenyl-6-methoxyphenol <=> 2-Methoxy-6-all-trans-polyprenyl-1,4-benzoquinol. 2-Polyprenyl-6-methoxyphenol + Oxygen <=> 2-Methoxy-6-all-trans-polyprenyl-1,4-benzoquinol + H2O (R12658, EC 1.14.13.-). Catalysed by 2-octaprenyl-6-methoxyphenol hydroxylase: Wbm0064.
(7) 2-Methoxy-6-all-trans-polyprenyl-1,4-benzoquinol <=> 5-Methoxy-2-methyl-3-(all-trans-polyprenyl)benzene-1,4-diol. S-Adenosyl-L-methionine + 2-Methoxy-6-all-trans-polyprenyl-1,4-benzoquinol <=> S-Adenosyl-L-homocysteine + 5-Methoxy-2-methyl-3-(all-trans-polyprenyl)benzene-1,4-diol (R09737, EC 2.1.1.201). Catalysed by demethylmenaquinone methyltransferase / 2-methoxy-6-polyprenyl-1,4-benzoquinol methylase: Wbm0202.
(8) 5-Methoxy-2-methyl-3-(all-trans-polyprenyl)benzene-1,4-diol <=> 3-Demethylubiquinol. 5-Methoxy-2-methyl-3-(all-trans-polyprenyl)benzene-1,4-diol + Reduced acceptor + Oxygen <=> 3-Demethylubiquinol + Acceptor + H2O (R12067, EC 1.14.99.60). Catalysed by 3-demethoxyubiquinol 3-hydroxylase: Wbm0584.
(9) 3-Demethylubiquinol <=> Ubiquinol. S-Adenosyl-L-methionine + 3-Demethylubiquinol <=> S-Adenosyl-L-homocysteine + Ubiquinol (R12657, EC 2.1.1.64). Catalysed by 2-polyprenyl-6-hydroxyphenyl methylase / 3-demethylubiquinone-9 3-methyltransferase: Wbm0195.

## Reaction sequence 21 (genes listed for only part of it)
(1) D-Glyceraldehyde 3-phosphate + Pyruvate <=> 1-Deoxy-D-xylulose 5-phosphate. Reaction R05636. No gene is listed for this step.
(2) 1-Deoxy-D-xylulose 5-phosphate <=> 2-C-Methyl-D-erythritol 4-phosphate. 2-C-Methyl-D-erythritol 4-phosphate + NADP+ <=> 1-Deoxy-D-xylulose 5-phosphate + NADPH + H+ (R05688, EC 1.1.1.267). Catalysed by 1-deoxy-D-xylulose-5-phosphate reductoisomerase: Wbm0179.
(3) 2-C-Methyl-D-erythritol 4-phosphate <=> 4-(Cytidine 5'-diphospho)-2-C-methyl-D-erythritol. 2-C-Methyl-D-erythritol 4-phosphate + CTP <=> 4-(Cytidine 5'-diphospho)-2-C-methyl-D-erythritol + Diphosphate (R05633, EC 2.7.7.60). Catalysed by 2-C-methyl-D-erythritol 4-phosphate cytidylyltransferase / 2-C-methyl-D-erythritol 2,4-cyclodiphosphate synthase: Wbm0409.
(4) 4-(Cytidine 5'-diphospho)-2-C-methyl-D-erythritol <=> 2-Phospho-4-(cytidine 5'-diphospho)-2-C-methyl-D-erythritol. 4-(Cytidine 5'-diphospho)-2-C-methyl-D-erythritol + ATP <=> 2-Phospho-4-(cytidine 5'-diphospho)-2-C-methyl-D-erythritol + ADP (R05634, EC 2.7.1.148). Catalysed by 4-diphosphocytidyl-2-C-methyl-D-erythritol kinase: Wbm0173.
(5) 2-Phospho-4-(cytidine 5'-diphospho)-2-C-methyl-D-erythritol <=> 2-C-Methyl-D-erythritol 2,4-cyclodiphosphate. 2-Phospho-4-(cytidine 5'-diphospho)-2-C-methyl-D-erythritol <=> 2-C-Methyl-D-erythritol 2,4-cyclodiphosphate + CMP (R05637, EC 4.6.1.12). Catalysed by 2-C-methyl-D-erythritol 4-phosphate cytidylyltransferase / 2-C-methyl-D-erythritol 2,4-cyclodiphosphate synthase: Wbm0409.
(6) 2-C-Methyl-D-erythritol 2,4-cyclodiphosphate <=> 1-Hydroxy-2-methyl-2-butenyl 4-diphosphate. 2-C-Methyl-D-erythritol 2,4-cyclodiphosphate + 2 Reduced ferredoxin <=> 1-Hydroxy-2-methyl-2-butenyl 4-diphosphate + H2O + 2 Oxidized ferredoxin (R08689, EC 1.17.7.1). Catalysed by (E)-4-hydroxy-3-methylbut-2-enyl-diphosphate synthase: Wbm0782. Alternatively: 1-Hydroxy-2-methyl-2-butenyl 4-diphosphate + H2O + Oxidized flavodoxin <=> 2-C-Methyl-D-erythritol 2,4-cyclodiphosphate + Reduced flavodoxin (R10859, EC 1.17.7.3). Catalysed by (E)-4-hydroxy-3-methylbut-2-enyl-diphosphate synthase: Wbm0782.
(7) 1-Hydroxy-2-methyl-2-butenyl 4-diphosphate <=> Isopentenyl diphosphate. 1-Hydroxy-2-methyl-2-butenyl 4-diphosphate + 2 Reduced ferredoxin + 2 H+ <=> Isopentenyl diphosphate + 2 Oxidized ferredoxin + H2O (R05884, EC 1.17.7.4). Catalysed by 4-hydroxy-3-methylbut-2-en-1-yl diphosphate reductase: Wbm0046.
(8) Isopentenyl diphosphate <=> Dimethylallyl diphosphate. Reaction R01123. No gene is listed for this step.

## Reaction sequence 22
(1) L-Glutamine <=> Carbamoyl phosphate. 2 ATP + L-Glutamine + HCO3- + H2O <=> 2 ADP + Orthophosphate + L-Glutamate + Carbamoyl phosphate (R00575, EC 6.3.5.5). Catalysed by carbamoyl-phosphate synthase large subunit: Wbm0512; carbamoyl-phosphate synthase small subunit: Wbm0654.
(2) Carbamoyl phosphate <=> N-Carbamoyl-L-aspartate. Carbamoyl phosphate + L-Aspartate <=> Orthophosphate + N-Carbamoyl-L-aspartate (R01397, EC 2.1.3.2). Catalysed by aspartate carbamoyltransferase catalytic subunit: Wbm0385.
(3) N-Carbamoyl-L-aspartate <=> (S)-Dihydroorotate. (S)-Dihydroorotate + H2O <=> N-Carbamoyl-L-aspartate (R01993, EC 3.5.2.3). Catalysed by dihydroorotase: Wbm0446.
(4) (S)-Dihydroorotate <=> Orotate. (S)-Dihydroorotate + Quinone <=> Orotate + Hydroquinone (R01868, EC 1.3.5.2). Catalysed by dihydroorotate dehydrogenase: Wbm0098.
(5) Orotate + 5-Phospho-alpha-D-ribose 1-diphosphate <=> Orotidine 5'-phosphate. Orotidine 5'-phosphate + Diphosphate <=> Orotate + 5-Phospho-alpha-D-ribose 1-diphosphate (R01870, EC 2.4.2.10). Catalysed by orotate phosphoribosyltransferase: Wbm0790.
(6) Orotidine 5'-phosphate <=> UMP. Orotidine 5'-phosphate <=> UMP + CO2 (R00965, EC 4.1.1.23). Catalysed by orotidine-5'-phosphate decarboxylase: Wbm0787.

## Reaction sequence 23 (genes listed for only part of it)
(1) D-Fructose 6-phosphate <=> D-Glucosamine 6-phosphate. L-Glutamine + D-Fructose 6-phosphate <=> L-Glutamate + D-Glucosamine 6-phosphate (R00768, EC 2.6.1.16). Catalysed by glutamine---fructose-6-phosphate transaminase (isomerizing): Wbm0223.
(2) D-Glucosamine 6-phosphate <=> alpha-D-Glucosamine 1-phosphate. Reaction R02060. No gene is listed for this step.
(3) alpha-D-Glucosamine 1-phosphate <=> N-Acetyl-alpha-D-glucosamine 1-phosphate. Acetyl-CoA + alpha-D-Glucosamine 1-phosphate <=> CoA + N-Acetyl-alpha-D-glucosamine 1-phosphate (R05332, EC 2.3.1.157). Catalysed by bifunctional UDP-N-acetylglucosamine pyrophosphorylase / glucosamine-1-phosphate N-acetyltransferase: Wbm0088.
(4) N-Acetyl-alpha-D-glucosamine 1-phosphate <=> UDP-N-acetyl-alpha-D-glucosamine. UTP + N-Acetyl-alpha-D-glucosamine 1-phosphate <=> Diphosphate + UDP-N-acetyl-alpha-D-glucosamine (R00416, EC 2.7.7.23). Catalysed by bifunctional UDP-N-acetylglucosamine pyrophosphorylase / glucosamine-1-phosphate N-acetyltransferase: Wbm0088.
(5) UDP-N-acetyl-alpha-D-glucosamine <=> UDP-N-acetyl-3-(1-carboxyvinyl)-D-glucosamine. Phosphoenolpyruvate + UDP-N-acetyl-alpha-D-glucosamine <=> UDP-N-acetyl-3-(1-carboxyvinyl)-D-glucosamine + Orthophosphate (R00660, EC 2.5.1.7). Catalysed by UDP-N-acetylglucosamine 1-carboxyvinyltransferase: Wbm0740.
(6) UDP-N-acetyl-3-(1-carboxyvinyl)-D-glucosamine <=> UDP-N-acetylmuramate. UDP-N-acetylmuramate + NAD+ <=> UDP-N-acetyl-3-(1-carboxyvinyl)-D-glucosamine + NADH + H+ (R03191, EC 1.3.1.98). Catalysed by UDP-N-acetylmuramate dehydrogenase: Wbm0778. Alternatively: UDP-N-acetylmuramate + NADP+ <=> UDP-N-acetyl-3-(1-carboxyvinyl)-D-glucosamine + NADPH + H+ (R03192, EC 1.3.1.98). Catalysed by UDP-N-acetylmuramate dehydrogenase: Wbm0778.

## Reaction sequence 24 (genes listed for only part of it)
(1) Tetrahydrofolate <=> 5,10-Methylenetetrahydrofolate. 5,10-Methylenetetrahydrofolate + Glycine + H2O <=> Tetrahydrofolate + L-Serine (R00945, EC 2.1.2.1). Catalysed by glycine hydroxymethyltransferase: Wbm0005.
(2) 5,10-Methylenetetrahydrofolate <=> 5,10-Methenyltetrahydrofolate. 5,10-Methylenetetrahydrofolate + NADP+ <=> 5,10-Methenyltetrahydrofolate + NADPH (R01220, EC 1.5.1.5). Catalysed by methylenetetrahydrofolate dehydrogenase (NADP+) / methenyltetrahydrofolate cyclohydrolase: Wbm0073.
(3) 5,10-Methenyltetrahydrofolate <=> 10-Formyltetrahydrofolate. 5,10-Methenyltetrahydrofolate + H2O <=> 10-Formyltetrahydrofolate + H+ (R01655, EC 3.5.4.9). Catalysed by methylenetetrahydrofolate dehydrogenase (NADP+) / methenyltetrahydrofolate cyclohydrolase: Wbm0073.
(4) 10-Formyltetrahydrofolate <=> Tetrahydrofolate. Reaction R00943. No gene is listed for this step.

## Reaction sequence 25 (genes listed for only part of it)
(1) Acetyl-CoA <=> Malonyl-CoA. Reaction R00742. No gene is listed for this step.
(2) Malonyl-CoA <=> Malonyl-[acyl-carrier protein]. Malonyl-CoA + Acyl-carrier protein <=> CoA + Malonyl-[acyl-carrier protein] (R01626, EC 2.3.1.39). Catalysed by [acyl-carrier-protein] S-malonyltransferase: Wbm0402.
(3) From the substrate of step 1: Acetyl-CoA <=> Acetyl-[acyl-carrier protein]. Reaction R01624. No gene is listed for this step.
(4) Acetyl-[acyl-carrier protein] + Malonyl-[acyl-carrier protein] <=> Acetoacetyl-[acp]. Reaction R04355 (Wbm0739), as in step 1 of reaction sequence 1.
  Alternative to steps 3-4: Acetyl-CoA + Malonyl-[acyl-carrier protein] <=> Acetoacetyl-[acp]. Acetyl-CoA + Malonyl-[acyl-carrier protein] <=> Acetoacetyl-[acp] + CoA + CO2 (R10707, EC 2.3.1.180). Catalysed by 3-oxoacyl-[acyl-carrier-protein] synthase III: Wbm0614.

## Reaction sequence 26 (genes listed for only part of it)
(1) Dimethylallyl diphosphate + Isopentenyl diphosphate <=> Geranyl diphosphate. Dimethylallyl diphosphate + Isopentenyl diphosphate <=> Diphosphate + Geranyl diphosphate (R01658, EC 2.5.1.1). Catalysed by farnesyl diphosphate synthase: Wbm0737.
(2) Geranyl diphosphate + Isopentenyl diphosphate <=> trans,trans-Farnesyl diphosphate. Geranyl diphosphate + Isopentenyl diphosphate <=> Diphosphate + trans,trans-Farnesyl diphosphate (R02003, EC 2.5.1.10). Catalysed by farnesyl diphosphate synthase: Wbm0737.
(3) trans,trans-Farnesyl diphosphate + Isopentenyl diphosphate <=> Geranylgeranyl diphosphate. Reaction R02061. No gene is listed for this step.

## Further reactions
  Propanoyl-CoA <=> (S)-Methylmalonyl-CoA. ATP + Propanoyl-CoA + HCO3- <=> ADP + Orthophosphate + (S)-Methylmalonyl-CoA (R01859, EC 6.4.1.3). Catalysed by propionyl-CoA carboxylase alpha subunit: Wbm0455; propionyl-CoA carboxylase beta subunit: Wbm0588.
  L-Methionine <=> S-Adenosyl-L-methionine. Orthophosphate + Diphosphate + S-Adenosyl-L-methionine <=> ATP + L-Methionine + H2O (R00177, EC 2.5.1.6). Catalysed by S-adenosylmethionine synthetase: Wbm0699.
  trans-Anhydromevalonate 5-phosphate <=> Isopentenyl phosphate. trans-Anhydromevalonate 5-phosphate <=> Isopentenyl phosphate + CO2 (R12895, EC 4.1.1.126). Catalysed by flavin prenyltransferase: Wbm0072.
  2-Phosphoglycolate <=> Glycolate. 2-Phosphoglycolate + H2O <=> Glycolate + Orthophosphate (R01334, EC 3.1.3.18). Catalysed by phosphoglycolate phosphatase: Wbm0142.
  Glycine <=> Ammonia. Glycine + Tetrahydrofolate + NAD+ <=> 5,10-Methylenetetrahydrofolate + Ammonia + CO2 + NADH + H+ (R01221, EC 1.4.1.27). Catalysed by dihydrolipoyl dehydrogenase: Wbm0559, Wbm0561.
  Demethylmenaquinol <=> Menaquinol. Demethylmenaquinol + S-Adenosyl-L-methionine <=> Menaquinol + S-Adenosyl-L-homocysteine (R09736, EC 2.1.1.163). Catalysed by demethylmenaquinone methyltransferase / 2-methoxy-6-polyprenyl-1,4-benzoquinol methylase: Wbm0202.
  L-Cystathionine <=> L-Homocysteine. L-Cystathionine + H2O <=> L-Homocysteine + Ammonia + Pyruvate (R01286, EC 4.4.1.13). Catalysed by cysteine-S-conjugate beta-lyase: Wbm0493.
  Coproporphyrin III <=> Fe-coproporphyrin III. Fe-coproporphyrin III + 2 H+ <=> Coproporphyrin III + Fe2+ (R11329, EC 4.99.1.9). Catalysed by protoporphyrin/coproporphyrin ferrochelatase: Wbm0719.
  (Z)-But-2-ene-1,2,3-tricarboxylate <=> (2S,3R)-3-Hydroxybutane-1,2,3-tricarboxylate. (2S,3R)-3-Hydroxybutane-1,2,3-tricarboxylate <=> (Z)-But-2-ene-1,2,3-tricarboxylate + H2O (R04425, EC 4.2.1.99). Catalysed by aconitate hydratase A / 2-methylisocitrate dehydratase: Wbm0540.
  D-Mannose 6-phosphate <=> D-Mannose 1-phosphate (R01818, EC 5.4.2.8). Catalysed by phosphomannomutase: Wbm0480.
  Oxaloacetate <=> L-Aspartate. L-Aspartate + 2-Oxoglutarate <=> Oxaloacetate + L-Glutamate (R00355, EC 2.6.1.1). Catalysed by aspartate aminotransferase: Wbm0002.
  Glycine <=> 5-Aminolevulinate. Succinyl-CoA + Glycine <=> 5-Aminolevulinate + CoA + CO2 (R00830, EC 2.3.1.37). Catalysed by 5-aminolevulinate synthase: Wbm0133.
  N-Acetyl-L-glutamate <=> N-Acetyl-L-glutamate 5-phosphate. ATP + N-Acetyl-L-glutamate <=> ADP + N-Acetyl-L-glutamate 5-phosphate (R02649, EC 2.7.2.8). Catalysed by acetylglutamate kinase: Wbm0356.
  N-Acetyl-L-glutamate 5-semialdehyde <=> N-Acetylornithine. N-Acetylornithine + 2-Oxoglutarate <=> N-Acetyl-L-glutamate 5-semialdehyde + L-Glutamate (R02283, EC 2.6.1.11). Catalysed by acetylornithine/N-succinyldiaminopimelate aminotransferase: Wbm0129.
  Anthraniloyl-CoA <=> 2-Methylquinolin-4-ol. Anthraniloyl-CoA + 2 Malonyl-CoA <=> 2-Methylquinolin-4-ol + 3 CO2 + 3 CoA (R12049, EC 2.3.1.-). Catalysed by acyl carrier protein: Wbm0738.
  Pantetheine 4'-phosphate <=> Dephospho-CoA. ATP + Pantetheine 4'-phosphate <=> Diphosphate + Dephospho-CoA (R03035, EC 2.7.7.3). Catalysed by pantetheine-phosphate adenylyltransferase: Wbm0801.
  IMP <=> Inosine. IMP + H2O <=> Inosine + Orthophosphate (R01126, EC 3.1.3.5). Catalysed by 5'/3'-nucleotidase: Wbm0549.
  AMP <=> Adenosine. AMP + H2O <=> Adenosine + Orthophosphate (R00183, EC 3.1.3.5). Catalysed by 5'/3'-nucleotidase: Wbm0549.
  Ammonia <=> L-Glutamine. ATP + L-Glutamate + Ammonia <=> ADP + Orthophosphate + L-Glutamine (R00253, EC 6.3.1.2). Catalysed by glutamine synthetase: Wbm0275.
  (2R)-3-Sulfolactate <=> 3-Sulfopyruvate. (2R)-3-Sulfolactate + NAD+ <=> 3-Sulfopyruvate + NADH + H+ (R07136, EC 1.1.1.37). Catalysed by malate dehydrogenase: Wbm0244.
  L-Tyrosine <=> 3-(4-Hydroxyphenyl)pyruvate. L-Tyrosine + 2-Oxoglutarate <=> 3-(4-Hydroxyphenyl)pyruvate + L-Glutamate (R00734, EC 2.6.1.1). Catalysed by aspartate aminotransferase: Wbm0002.
  Dephospho-CoA <=> CoA. ATP + Dephospho-CoA <=> ADP + CoA (R00130, EC 2.7.1.24). Catalysed by dephospho-CoA kinase: Wbm0259.
  1D-myo-Inositol 3-phosphate <=> myo-Inositol. 1D-myo-Inositol 3-phosphate + H2O <=> myo-Inositol + Orthophosphate (R01187, EC 3.1.3.25). Catalysed by myo-inositol-1(or 4)-monophosphatase: Wbm0132.
  Dihydrolipoylprotein <=> Lipoylprotein. Dihydrolipoylprotein + NAD+ <=> Lipoylprotein + NADH + H+ (R03815, EC 1.8.1.4). Catalysed by dihydrolipoyl dehydrogenase: Wbm0559, Wbm0561.
  1-Acyl-sn-glycerol 3-phosphate <=> Phosphatidate. Phosphatidate + CoA <=> 1-Acyl-sn-glycerol 3-phosphate + Acyl-CoA (R02241, EC 2.3.1.51). Catalysed by 1-acyl-sn-glycerol-3-phosphate acyltransferase: Wbm0733.

The pathway described above: Metabolic pathways - Wolbachia endosymbiont strain TRS of Brugia malayi
KEGG pathway wbm01100
